Citric acid cycle in Enterococcus faecium F9730129 1
Subsystem of AGORA2 Enterococcus faecium F9730129 1, a genome-scale metabolic model of Enterococcus faecium F9730129 1, version 2.01. It holds 5 reactions and 5 genes.

- L-malate + NAD+ ⇌ H+ + NADH + Oxaloacetate in the cytosol. Malate Dehydrogenase (EC 1.1.1.299, 1.1.1.37), encoded by 1157479.3.1367_38.peg or 1157479.3.517_38.peg.
- ATP + Oxaloacetate ⇌ ADP + CO2 + Phosphoenolpyruvate in the cytosol. phosphoenolpyruvate carboxykinase (EC 4.1.1.49), encoded by SMS_RS08985.
- L-malate + NAD+ → CO2 + NADH + Pyruvate in the cytosol. malic enzyme (NAD) (EC 1.1.1.38), encoded by SMS_RS08110.
- Fumarate + Ubiquinol-8 → Ubiquinone-8 + Succinate in the cytosol. fumarate reductase (EC 1.3.99.1), no gene assigned.
- FAD + Succinate ⇌ FADH2 + Fumarate in the cytosol. succinate dehydrogenase (EC 1.3.5.2), encoded by SMS_RS08260.

Genes: 1157479.3.1367_38.peg, 1157479.3.517_38.peg, SMS_RS08110, SMS_RS08985, SMS_RS08260